even iso-branched-chain fatty acid biosynthesis in an organism or community that the file does not name
Subsystem of Caccovivens_sp944383685_corn_gapFilled_adapted (ParkinsonLab/Chicken_microbiome), a genome-scale metabolic model of an organism or community that the file does not name. It holds 38 reactions and 2 genes.

1. Butyryl-[acyl-carrier protein]:malonyl-CoA C-acyltransferase(decarboxylating, oxoacyl- and enoyl-reducing) (rxn05322_c0), EC 2.3.1.85, 2.3.1.86
   H+ + NADH + But-2-enoyl-[acyl-carrier protein] -> NAD + Butyryl-ACP  (cytosol)
   Genes: k141_49_1975_599

2. butyryl-[acyl-carrier protein]:malonyl-[acyl-carrier-protein] C-acyltransferase (decarboxylating) (rxn05346_c0), EC 2.3.1.85, 2.3.1.86
   H+ + Butyryl-ACP + Malonyl-acyl-carrierprotein- -> CO2 + 3-Oxohexanoyl-[acp] + ACP  (cytosol)
   Genes: k141_49_1975_599

3. (3R)-3-Hydroxyhexanoyl-[acyl-carrier-protein]:NADP+ oxidoreductase (rxn05337_c0), EC 2.3.1.85, 2.3.1.86
   NADP + D-3-Hydroxyhexanoyl-[acp] <-> H+ + NADPH + 3-Oxohexanoyl-[acp]  (cytosol)
   Genes: k141_49_1975_599

4. Dodecanoyl-[acyl-carrier protein]:malonyl-CoA C-acyltransferase(decarboxylating, oxoacyl- and enoyl-reducing) (rxn05324_c0), EC 2.3.1.85, 2.3.1.86
   H+ + NADH + (2E)-Dodecenoyl-[acp] -> NAD + Dodecanoyl-ACP  (cytosol)
   Genes: k141_49_1975_599

5. dodecanoyl-[acyl-carrier-protein]:malonyl-[acyl-carrier-protein] C-acyltransferase (decarboxylating) (rxn05345_c0), EC 2.3.1.85, 2.3.1.86
   H+ + Dodecanoyl-ACP + Malonyl-acyl-carrierprotein- -> CO2 + 3-oxotetradecanoyl-acp + ACP  (cytosol)
   Genes: k141_49_1975_599

6. (3R)-3-Hydroxytetradecanoyl-[acyl-carrier-protein]:NADP+ oxidoreductase (rxn05342_c0), EC 2.3.1.85, 2.3.1.86
   NADP + HMA <-> H+ + NADPH + 3-oxotetradecanoyl-acp  (cytosol)
   Genes: k141_49_1975_599

7. Dodecanoyl-[acyl-carrier-protein] hydrolase (rxn06556_c0), EC 3.1.2.21
   H2O + Dodecanoyl-ACP -> H+ + ACP + ddca  (cytosol)
   Genes: k141_157_2031_31

8. (3R)-3-Hydroxybutanoyl-[acyl-carrier-protein] hydro-lyase (rxn05330_c0), EC 2.3.1.85, 2.3.1.86
   D-3-Hydroxyhexanoyl-[acp] <-> H2O + (2E)-Hexenoyl-[acp]  (cytosol)
   Genes: k141_49_1975_599

9. Hexanoyl-[acyl-carrier protein]:malonyl-CoA C-acyltransferase(decarboxylating, oxoacyl- and enoyl-reducing) (rxn05326_c0), EC 2.3.1.85, 2.3.1.86
   H+ + NADH + (2E)-Hexenoyl-[acp] -> NAD + Hexanoyl-ACP  (cytosol)
   Genes: k141_49_1975_599

10. hexanoyl-[acyl-carrier protein]:malonyl-[acyl-carrier-protein] C-acyltransferase (decarboxylating) (rxn05350_c0), EC 2.3.1.85, 2.3.1.86
   H+ + Hexanoyl-ACP + Malonyl-acyl-carrierprotein- -> CO2 + 3-oxooctanoyl-acp + ACP  (cytosol)
   Genes: k141_49_1975_599

11. (3R)-3-Hydroxyoctanoyl-[acyl-carrier-protein]:NADP+ oxidoreductase (rxn05341_c0), EC 2.3.1.85, 2.3.1.86
   NADP + (R)-3-Hydroxyoctanoyl-[acyl-carrier protein] <-> H+ + NADPH + 3-oxooctanoyl-acp  (cytosol)
   Genes: k141_49_1975_599

12. Hexanoyl-[acyl-carrier protein]:oxoacyl- and enoyl-reducing and thioester-hydrolysing) (rxn05357_c0), EC 2.3.1.86, 2.3.1.85
   H+ + NADPH + (2E)-Hexenoyl-[acp] -> NADP + Hexanoyl-ACP  (cytosol)
   Genes: k141_49_1975_599

13. (3R)-3-Hydroxypalmitoyl-[acyl-carrier-protein] hydro-lyase (rxn05332_c0), EC 2.3.1.85, 2.3.1.86
   R-3-hydroxypalmitoyl-acyl-carrierprotein- <-> H2O + (2E)-Hexadecenoyl-[acp]  (cytosol)
   Genes: k141_49_1975_599

14. Hexadecanoyl-[acyl-carrier protein]:malonyl-CoA C-acyltransferase(decarboxylating, oxoacyl- and enoyl-reducing) (rxn05328_c0), EC 2.3.1.85, 2.3.1.86
   H+ + NADH + (2E)-Hexadecenoyl-[acp] -> NAD + hexadecanoyl-acp  (cytosol)
   Genes: k141_49_1975_599

15. Hexadecanoyl-[acyl-carrier protein:malonyl-CoA C-acyltransferase(decarboxylating, oxoacyl- and enoyl-reducing and thioester-hydrolysing) (rxn05354_c0), EC 2.3.1.86, 2.3.1.85
   H+ + NADPH + (2E)-Hexadecenoyl-[acp] -> NADP + hexadecanoyl-acp  (cytosol)
   Genes: k141_49_1975_599

16. (3R)-3-Hydroxybutanoyl-[acyl-carrier-protein] hydro-lyase (rxn05334_c0), EC 2.3.1.85, 2.3.1.86
   (R)-3-Hydroxyoctanoyl-[acyl-carrier protein] -> H2O + (2E)-Octenoyl-[acp]  (cytosol)
   Genes: k141_49_1975_599

17. Octanoyl-[acyl-carrier protein]:malonyl-CoA C-acyltransferase(decarboxylating, oxoacyl- and enoyl-reducing) (rxn05325_c0), EC 2.3.1.85, 2.3.1.86
   H+ + NADH + (2E)-Octenoyl-[acp] -> NAD + Octanoyl-ACP  (cytosol)
   Genes: k141_49_1975_599

18. Octanoyl-[acyl-carrier protein]:malonyl-[acyl-carrier-protein] C-acyltransferase (decarboxylating) (rxn05343_c0), EC 2.3.1.85, 2.3.1.86
   H+ + Octanoyl-ACP + Malonyl-acyl-carrierprotein- -> CO2 + 3-oxodecanoyl-acp + ACP  (cytosol)
   Genes: k141_49_1975_599

19. (3R)-3-Hydroxydecanoyl-[acyl-carrier-protein]:NADP+ oxidoreductase (rxn05338_c0), EC 2.3.1.85, 2.3.1.86
   H+ + NADPH + 3-oxodecanoyl-acp -> NADP + (R)-3-Hydroxydecanoyl-[acyl-carrier protein]  (cytosol)
   Genes: k141_49_1975_599

20. (3R)-3-Hydroxybutanoyl-[acyl-carrier-protein] hydro-lyase (rxn05333_c0), EC 2.3.1.85, 2.3.1.86
   (R)-3-Hydroxydecanoyl-[acyl-carrier protein] <-> H2O + (2E)-Decenoyl-[acp]  (cytosol)
   Genes: k141_49_1975_599

21. Decanoyl-[acyl-carrier protein]:malonyl-CoA C-acyltransferase(decarboxylating, oxoacyl- and enoyl-reducing) (rxn05327_c0), EC 2.3.1.85, 2.3.1.86
   H+ + NADH + (2E)-Decenoyl-[acp] -> NAD + Decanoyl-ACP  (cytosol)
   Genes: k141_49_1975_599

22. Decanoyl-[acyl-carrier protein]:malonyl-[acyl-carrier-protein] C-acyltransferase (decarboxylating) (rxn05348_c0), EC 2.3.1.85, 2.3.1.86
   H+ + Decanoyl-ACP + Malonyl-acyl-carrierprotein- -> CO2 + 3-oxododecanoyl-acp + ACP  (cytosol)
   Genes: k141_49_1975_599

23. (3R)-3-Hydroxydodecanoyl-[acyl-carrier-protein]:NADP+ oxidoreductase (rxn05340_c0), EC 2.3.1.85, 2.3.1.86
   NADP + D-3-Hydroxydodecanoyl-[acp] <-> H+ + NADPH + 3-oxododecanoyl-acp  (cytosol)
   Genes: k141_49_1975_599

24. fatty-acyl-ACP hydrolase (rxn08433_c0), EC 3.1.2.14
   H2O + Decanoyl-ACP -> H+ + ACP + Decanoate  (cytosol)

25. Decanoyl-[acyl-carrier protein]:malonyl-CoA C-acyltransferase(decarboxylating, oxoacyl- and enoyl-reducing and thioester-hydrolysing) (rxn05356_c0), EC 2.3.1.86, 2.3.1.85
   H+ + NADPH + (2E)-Decenoyl-[acp] -> NADP + Decanoyl-ACP  (cytosol)
   Genes: k141_49_1975_599

26. fatty-acyl-ACP hydrolase (rxn08438_c0), EC 3.1.2.14
   H2O + Octanoyl-ACP -> H+ + ACP + octanoate  (cytosol)

27. Octanoyl-[acyl-carrier protein]:malonyl-CoA C-acyltransferase(decarboxylating, oxoacyl- and enoyl-reducing and thioester-hydrolysing) (rxn05352_c0), EC 2.3.1.86, 2.3.1.85
   H+ + NADPH + (2E)-Octenoyl-[acp] -> NADP + Octanoyl-ACP  (cytosol)
   Genes: k141_49_1975_599

28. (3R)-3-Hydroxypalmitoyl-[acyl-carrier-protein] hydro-lyase (rxn05335_c0), EC 2.3.1.85, 2.3.1.86
   HMA <-> H2O + (2E)-Tetradecenoyl-[acp]  (cytosol)
   Genes: k141_49_1975_599

29. Tetradecanoyl-[acyl-carrier protein]:malonyl-CoA C-acyltransferase(decarboxylating, oxoacyl- and enoyl-reducing) (rxn05323_c0), EC 2.3.1.85, 2.3.1.86
   H+ + NADH + (2E)-Tetradecenoyl-[acp] -> NAD + Myristoyl-ACP  (cytosol)
   Genes: k141_49_1975_599

30. Tetradecanoyl-[acyl-carrier protein]:malonyl-[acyl-carrier-protein] C-acyltransferase (decarboxylating) (rxn05344_c0), EC 2.3.1.85, 2.3.1.86
   H+ + Myristoyl-ACP + Malonyl-acyl-carrierprotein- -> CO2 + 3-oxohexadecanoyl-acp + ACP  (cytosol)
   Genes: k141_49_1975_599

31. (3R)-3-Hydroxypalmitoyl-[acyl-carrier-protein]:NADP+ oxidoreductase (rxn05336_c0), EC 2.3.1.85, 2.3.1.86
   NADP + R-3-hydroxypalmitoyl-acyl-carrierprotein- <-> H+ + NADPH + 3-oxohexadecanoyl-acp  (cytosol)
   Genes: k141_49_1975_599

32. fatty-acyl-ACP hydrolase (rxn08434_c0), EC 3.1.2.14
   H2O + Myristoyl-ACP -> H+ + ACP + Myristic acid  (cytosol)

33. Tetradecanoyl-[acyl-carrier protein]:malonyl-CoA C-acyltransferase(decarboxylating, oxoacyl- and enoyl-reducing and thioester-hydrolysing) (rxn05351_c0), EC 2.3.1.86, 2.3.1.85
   H+ + NADPH + (2E)-Tetradecenoyl-[acp] -> NADP + Myristoyl-ACP  (cytosol)
   Genes: k141_49_1975_599

34. (3R)-3-Hydroxybutanoyl-[acyl-carrier protein]:NADP+ oxidoreductase (rxn05339_c0), EC 2.3.1.85, 2.3.1.86
   NADP + (R)-3-Hydroxybutanoyl-[acyl-carrier protein] <-> H+ + NADPH + Acetoacetyl-ACP  (cytosol)
   Genes: k141_49_1975_599

35. Acyl-[acyl-carrier-protein]:malonyl-[acyl-carrier-protein] C-acyltransferase (decarboxylating) (rxn05347_c0), EC 2.3.1.85, 2.3.1.86
   H+ + Malonyl-acyl-carrierprotein- + Acetyl-ACP -> CO2 + Acetoacetyl-ACP + ACP  (cytosol)
   Genes: k141_49_1975_599

36. Dodecanoyl-[acyl-carrier protein]: malonyl-CoA C-acyltransferase(decarboxylating, oxoacyl- and enoyl-reducing and thioester-hydrolysing) (rxn05355_c0), EC 2.3.1.86, 2.3.1.85
   H+ + NADPH + (2E)-Dodecenoyl-[acp] -> NADP + Dodecanoyl-ACP  (cytosol)
   Genes: k141_49_1975_599

37. fatty-acyl-ACP hydrolase (rxn09456_c0), EC 3.1.2.14
   H2O + Octadecanoyl-ACP -> H+ + ACP + ocdca  (cytosol)

38. RXN-9548 (rxn34724_c0), EC 3.1.2.14
   H2O + Stearoyl-[acyl-carrier protein] -> H+ + ACP + ocdca  (cytosol)

Genes: k141_49_1975_599, k141_157_2031_31